Cardiolipin Biosynthesis CL(15:0/18:2(9Z,11Z)/18:2(9Z,11Z)/22:0) (SMP0299936)

Organism: Mus musculus
Category: Metabolite Pathway / Metabolic

Description:
Cardiolipin (CL) is an important component of the inner mitochondrial membrane where it constitutes about 20% of the total lipid composition. It is essential for the optimal function of numerous enzymes that are involved in mitochondrial energy metabolism (Wikipedia). Cardiolipin biosynthesis occurs mainly in the mitochondria, but there also exists an alternative synthesis route for CDP-diacylglycerol that takes place in the endoplasmic reticulum. This second route may supplement this pathway. All membrane-localized enzymes are coloured dark green in the image. First, dihydroxyacetone phosphate (or glycerone phosphate) from glycolysis is used by the cytosolic enzyme glycerol-3-phosphate dehydrogenase [NAD(+)] to synthesize sn-glycerol 3-phosphate. Second, the mitochondrial outer membrane enzyme glycerol-3-phosphate acyltransferase esterifies an acyl-group to the sn-1 position of sn-glycerol 3-phosphate to form 1-acyl-sn-glycerol 3-phosphate (lysophosphatidic acid or LPA). Third, the enzyme 1-acyl-sn-glycerol-3-phosphate acyltransferase converts LPA into phosphatidic acid (PA or 1,2-diacyl-sn-glycerol 3-phosphate) by esterifying an acyl-group to the sn-2 position of the glycerol backbone. PA is then transferred to the inner mitochondrial membrane to continue cardiolipin synthesis. Fourth, magnesium-dependent phosphatidate cytidylyltransferase catalyzes the conversion of PA into CDP-diacylglycerol. Fifth, CDP-diacylglycerol--glycerol-3-phosphate 3-phosphatidyltransferase synthesizes phosphatidylglycerophosphate (PGP). Sixth, phosphatidylglycerophosphatase and protein-tyrosine phosphatase dephosphorylates PGP to form phosphatidylglycerol (PG). Last, cardiolipin synthase catalyzes the synthesis of cardiolipin by transferring a phosphatidyl group from a second CDP-diacylglycerol to PG. It requires a divalent metal cation cofactor.

Reactions among these elements:
1. Dihydroxyacetone phosphate + NADH => Glycerol 3-phosphate + NAD; enzyme: Glycerol-3-phosphate dehydrogenase [NAD(+)], cytoplasmic (Gpd1)
2. CDP-DG(15:0/15:0) + Glycerol 3-phosphate => PGP(15:0/15:0) + Cytidine monophosphate; enzyme: CDP-diacylglycerol--glycerol-3-phosphate 3-phosphatidyltransferase, mitochondrial

Proteins:
Glycerol-3-phosphate dehydrogenase [NAD(+)], cytoplasmic (Gpd1, P13707); Glycerol-3-phosphate dehydrogenase [NAD(+)], cytoplasmic (Gpd1, Q5DTS5); 1-Acyl-sn-glycerol-3-phosphate acyltransferase epsilon (Agpat5, Q9D1E8); 1-acyl-sn-glycerol-3-phosphate acyltransferase epsilon (Agpat5, Q8CGN6); Phosphatidate cytidylyltransferase 2 (Cds2, Q99L43); Phosphatidate cytidylyltransferase 2 (Cds2, Q6NSU1); CDP-diacylglycerol--glycerol-3-phosphate 3-phosphatidyltransferase, mitochondrial (Pgs1, Q8BHF7); CDP-diacylglycerol--glycerol-3-phosphate 3-phosphatidyltransferase, mitochondrial (Pgs1, Q8R4R7); Phosphatidylglycerophosphatase and protein-tyrosine phosphatase 1 (Ptpmt1, Q66GT5); Phosphatidylglycerophosphatase and protein-tyrosine phosphatase 1 (Ptpmt1, Q9D622); Glycerol-3-phosphate acyltransferase; Cardiolipin synthase

Genes in the diagram:
Gpam, Crls1

Metabolites:
CDP-DG(15:0/15:0); Coenzyme A; Cytidine monophosphate; Cytidine triphosphate; Dihydroxyacetone phosphate; Glycerol 3-phosphate; Hydrogen Ion; LysoPA(15:0/0:0); NAD; NADH; Oleoyl-CoA; PA(15:0/15:0); PG(16:0/16:0); PGP(15:0/15:0); Phosphate; Pyrophosphate; Tetradecanoyl-CoA ; Water

References:
PMID 3027100, PMID 3755721, PMID 3015943, PMID 1721057, PMID 16682971, PMID 16141072